iEcun (maureencarey/paradigm): Reactions with no subsystem
Organism: an organism or community that the file does not name
16 reactions.

1. Glutaredoxin reductase (GRXR), EC 1.8.4.2
   Glutaredoxin (oxidized) + 2 Reduced glutathione => Glutaredoxin (reduced) + Oxidized glutathione  (cytoplasm)

2. 4-Methyl-2-oxopentanoate:lipoamide oxidoreductase(decarboxylating and acceptor-2-methylpropanoylating) (4M2OPLOXRD), EC 1.2.4.4
   4-Methyl-2-oxopentanoate + H+ + Lipoamide => S-(3-Methylbutanoyl)-dihydrolipoamide + CO2  (cytoplasm)

3. Cardiolipin Synthase (Saureus) (CLPNS_SA)
   0.04 Phosphatidylglycerol (Saureus) => 0.02 Cardiolipin (Saureus) + Glycerol  (cytoplasm)

4. protein aggregate reaction for biomass (protein_bm)
   0.1364 L-Alanyl-tRNA(Ala) + 0.1349 L-Arginyl-tRNA(Arg) + 0.6245 L-Asparaginyl-tRNA(Asn) + 0.2994 L-Aspartyl-tRNA(Asp) + 0.0674 L-Cysteinyl-tRNA(Cys) + 0.1 N Formylmethionyl tRNA + 0.1353 L-Glutaminyl-tRNA(Gln) + 0.3505 L-Glutamyl-tRNA(Glu) + 0.1827 Glycyl-tRNA(Gly) + 0.1063 L-Histidyl-tRNA(His) + 0.3566 L-Isoleucyl-tRNA(Ile) + 0.3405 L-Leucyl-tRNA(Leu) + 0.5124 L-Lysine-tRNA (Lys) + 0.1019 L-Methionyl-tRNA (Met) + 0.1823 L-Phenylalanyl-tRNA(Phe) + 0.1085 L-Prolyl-tRNA(Pro) + 0.3055 L-Seryl-tRNA(Ser) + 0.2045 L-Threonyl-tRNA(Thr) + 0.02095 L-Tryptophanyl-tRNA(Trp) + 0.1379 L-Tyrosyl-tRNA(Tyr) + 0.203 L-Valyl-tRNA(Val) => protein  (cytoplasm)

5. dgl_prod3
   1 2 Diacyl sn glycerol ditetradecanoyl n C140 => diacyl - phosphatidylglycerol (total)  (cytoplasm)

6. lipid aggregate reaction for biomass (lipid_bm)
   diacyl - phosphatidylglycerol (total) => lipid  (cytoplasm)

7. dgl_prod6
   1 2 Diacyl sn glycerol dihexadec 9 enoyl n C161 => diacyl - phosphatidylglycerol (total)  (cytoplasm)

8. dgl_prod1
   diacylglycerols (total) => diacyl - phosphatidylglycerol (total)  (cytoplasm)

9. dgl_prod7
   1 2 Diacyl sn glycerol dioctadecanoyl n C180 => diacyl - phosphatidylglycerol (total)  (cytoplasm)

10. dgl_prod4
   1 2 Diacyl sn glycerol ditetradec 7 enoyl n C141 => diacyl - phosphatidylglycerol (total)  (cytoplasm)

11. dgl_prod2
   1 2 Diacyl sn glycerol didodecanoyl n C120 => diacyl - phosphatidylglycerol (total)  (cytoplasm)

12. dgl_prod5
   1 2 Diacyl sn glycerol dihexadecanoyl n C160 => diacyl - phosphatidylglycerol (total)  (cytoplasm)

13. dgl_prod8
   1 2 Diacyl sn glycerol dioctadec 11 enoyl n C181 => diacyl - phosphatidylglycerol (total)  (cytoplasm)

14. Cysteine lyase (nadph) (CYSLY3)
   L-Cysteine + H+ + NADPH => L-Alanine + Hydrogen sulfide + NADP+  (cytoplasm)

15. generic_biomass
   0.1364 L-Alanine + 0.1349 L-Arginine + 0.6245 L-Asparagine + 0.2994 L-Aspartate + 60.01 ATP + 0.0674 L-Cysteine + 0.1353 L-Glutamine + 0.3505 L-Glutamate + 0.1827 Glycine + 0.1063 L-Histidine + 0.3566 L-Isoleucine + 0.3405 L-Leucine + 0.5124 L-Lysine + 0.1019 L-Methionine + 0.1823 L-Phenylalanine + 0.1085 L-Proline + 0.3055 L-Serine + 0.2045 L-Threonine + 0.02095 L-Tryptophan + 0.1379 L-Tyrosine + 0.203 L-Valine => 59.81 ADP + biomass + 59.81 H+ + 59.806 Phosphate  (cytoplasm)

16. 2dr_p
   2-Deoxy-D-ribose 5-phosphate <=> 2-Deoxy-D-ribose 1-phosphate  (cytoplasm)